One carbon pool by folate - Bacillus sp. LM 4-2
KEGG pathway balm00670
Organism: Bacillus sp. LM 4-2 (Prokaryotes > Bacteria > Bacilli > Bacillus)
Genes are placed on KEGG's reference pathway by orthology. The organism may not use every step.
Class: Metabolism > Metabolism of cofactors and vitamins

[C1-unit interconversion, prokaryotes (module M00140, partly present)]
(1) Tetrahydrofolate <=> 5,10-Methylenetetrahydrofolate. 5,10-Methylenetetrahydrofolate + Glycine + H2O <=> Tetrahydrofolate + L-Serine (R00945, EC 2.1.2.1). Catalysed by glycine hydroxymethyltransferase: BsLM_3717.
(2) 5,10-Methylenetetrahydrofolate <=> 5,10-Methenyltetrahydrofolate. 5,10-Methylenetetrahydrofolate + NADP+ <=> 5,10-Methenyltetrahydrofolate + NADPH (R01220, EC 1.5.1.5). Catalysed by methylenetetrahydrofolate dehydrogenase (NADP+) / methenyltetrahydrofolate cyclohydrolase: BsLM_2387.
(3) 5,10-Methenyltetrahydrofolate <=> 10-Formyltetrahydrofolate. 5,10-Methenyltetrahydrofolate + H2O <=> 10-Formyltetrahydrofolate + H+ (R01655, EC 3.5.4.9). Catalysed by methylenetetrahydrofolate dehydrogenase (NADP+) / methenyltetrahydrofolate cyclohydrolase: BsLM_2387.
(4) 10-Formyltetrahydrofolate <=> Tetrahydrofolate. Reaction R00943. No gene is listed for this step.

[Further reactions]
* 5-Methyltetrahydrofolate <=> Tetrahydrofolate. 5-Methyltetrahydrofolate + L-Homocysteine <=> Tetrahydrofolate + L-Methionine (R00946, EC 2.1.1.13). Catalysed by methionine synthase / methylenetetrahydrofolate reductase (NADH): BsLM_1146.
* Tetrahydrofolate <=> 5,10-Methylenetetrahydrofolate. [Protein]-S8-aminomethyldihydrolipoyllysine + Tetrahydrofolate <=> Dihydrolipoylprotein + 5,10-Methylenetetrahydrofolate + Ammonia (R04125, EC 2.1.2.10). Catalysed by glycine cleavage system T protein (aminomethyltransferase): BsLM_2413.
* 5,10-Methylenetetrahydrofolate <=> Dihydrofolate. dUMP + 5,10-Methylenetetrahydrofolate <=> Dihydrofolate + dTMP (R02101, EC 2.1.1.45). Catalysed by thymidylate synthase: BsLM_1873, BsLM_2124.
* Dihydrofolate <=> Tetrahydrofolate. Tetrahydrofolate + NAD+ <=> Dihydrofolate + NADH + H+ (R00936, EC 1.5.1.3). Catalysed by dihydrofolate reductase: BsLM_2123.
* Dihydrofolate <=> Tetrahydrofolate. Tetrahydrofolate + NADP+ <=> Dihydrofolate + NADPH + H+ (R00939, EC 1.5.1.3). Catalysed by dihydrofolate reductase: BsLM_2123.
* 5,10-Methylenetetrahydrofolate => 5-Methyltetrahydrofolate. 5-Methyltetrahydrofolate + NAD+ <=> 5,10-Methylenetetrahydrofolate + NADH + H+ (R07168, EC 1.5.1.54). Catalysed by methionine synthase / methylenetetrahydrofolate reductase (NADH): BsLM_1146.
* 5,10-Methenyltetrahydrofolate => Folinic acid. Folinic acid <=> 5,10-Methenyltetrahydrofolate + H2O (R02300, EC 2.1.2.10). Catalysed by glycine cleavage system T protein (aminomethyltransferase): BsLM_2413.
* Folinic acid => 5,10-Methenyltetrahydrofolate. ATP + Folinic acid + H+ <=> ADP + Orthophosphate + 5,10-Methenyltetrahydrofolate (R02301, EC 6.3.3.2). Catalysed by 5-formyltetrahydrofolate cyclo-ligase: BsLM_2447.
* 5,10-Methenyltetrahydrofolate => Tetrahydrofolate. 5'-Phosphoribosylglycinamide + 5,10-Methenyltetrahydrofolate + H2O <=> 5'-Phosphoribosyl-N-formylglycinamide + Tetrahydrofolate (R04326, EC 2.1.2.2). Catalysed by phosphoribosylglycinamide formyltransferase 1: BsLM_0682.
* 10-Formyltetrahydrofolate => Tetrahydrofolate. 10-Formyltetrahydrofolate + H2O <=> Formate + Tetrahydrofolate (R00944, EC 3.5.1.10). Catalysed by formyltetrahydrofolate deformylase: BsLM_1385.
* 10-Formyltetrahydrofolate => Tetrahydrofolate. L-Methionyl-tRNA + 10-Formyltetrahydrofolate <=> Tetrahydrofolate + N-Formylmethionyl-tRNA (R03940, EC 2.1.2.9). Catalysed by methionyl-tRNA formyltransferase: BsLM_1671.
* 10-Formyltetrahydrofolate <=> Tetrahydrofolate. 10-Formyltetrahydrofolate + 5'-Phosphoribosylglycinamide <=> Tetrahydrofolate + 5'-Phosphoribosyl-N-formylglycinamide (R04325, EC 2.1.2.2). Catalysed by phosphoribosylglycinamide formyltransferase 1: BsLM_0682.
* 10-Formyltetrahydrofolate <=> Tetrahydrofolate. 10-Formyltetrahydrofolate + 1-(5'-Phosphoribosyl)-5-amino-4-imidazolecarboxamide <=> Tetrahydrofolate + 1-(5'-Phosphoribosyl)-5-formamido-4-imidazolecarboxamide (R04560, EC 2.1.2.3). Catalysed by phosphoribosylaminoimidazolecarboxamide formyltransferase / IMP cyclohydrolase: BsLM_0683.
* Folate => Tetrahydrofolate. Tetrahydrofolate + 2 NAD+ <=> Folate + 2 NADH + 2 H+ (R00937, EC 1.5.1.3). Catalysed by dihydrofolate reductase: BsLM_2123.
* Folate => Tetrahydrofolate. Tetrahydrofolate + 2 NADP+ <=> Folate + 2 NADPH + 2 H+ (R00940, EC 1.5.1.3). Catalysed by dihydrofolate reductase: BsLM_2123.
* Folate <=> Dihydrofolate. Dihydrofolate + NAD+ <=> Folate + NADH + H+ (R02235, EC 1.5.1.3). Catalysed by dihydrofolate reductase: BsLM_2123.
* Folate <=> Dihydrofolate. Dihydrofolate + NADP+ <=> Folate + NADPH + H+ (R02236, EC 1.5.1.3). Catalysed by dihydrofolate reductase: BsLM_2123.

[Modules complete in this genome]
* Tetrahydrofolate biosynthesis, GTP => THF (M00126)
* Betaine biosynthesis, choline => betaine (M00555)
* Glycine cleavage system (M00621)
